One subsystem of Path2Models BMID000000141996, a genome-scale metabolic model of Shewanella baltica (strain OS223): 1 reaction and 6 genes.
The model assigns no subsystems; reactions are grouped by the KEGG pathway of their KEGG reaction, so a group may be only a fragment of its pathway. Arrows are two-way because the pipeline did not curate directions.

1. FMNH2:NAD+ oxidoreductase, EC 1.5.1.-, 1.5.1.29, 1.5.1.39, 1.5.1.41, 1.5.1.42
   2 H(+) + NADH(2-) + flavin mononucleotide ⇌ FMNH2 + NAD(+)  (intracellular)
   Genes: Sbal223_3804 or MetaCyc_GJ6Y_1538_MONOMER or MetaCyc_GJ6Y_1891_MONOMER or MetaCyc_GJ6Y_2129_MONOMER or MetaCyc_GJ6Y_2250_MONOMER or MetaCyc_GJ6Y_3164_MONOMER

Genes: Sbal223_3804, MetaCyc_GJ6Y_1538_MONOMER, MetaCyc_GJ6Y_1891_MONOMER, MetaCyc_GJ6Y_2129_MONOMER, MetaCyc_GJ6Y_2250_MONOMER, MetaCyc_GJ6Y_3164_MONOMER

Subsystem: Biosynthesis of type II polyketide products